Porphyrin and chlorophyll metabolism in Lacticaseibacillus rhamnosus
Subsystem of Lactobacillus rhamnosus strain R19-3 (Tjmoutinho/Lactobacillus), a genome-scale metabolic model of Lacticaseibacillus rhamnosus. It holds 14 reactions and 4 genes.
The model file names no subsystems; reactions are grouped by the subsystem or pathway that their identifiers have in BiGG, VMH, KEGG or MetaCyc, so a group may be only a fragment of its pathway.

1. L-Glutamate:tRNA(Glu) ligase (AMP-forming), EC 6.1.1.17, 6.1.1.24
   ATP + L-Glutamate + tRNA-Glu -> PPi + AMP + H+ + L-Glutamyl-tRNA-Glu  (cytosol)
   Genes: 47715_._137_._peg_._2425

2. Coproporphyrinogen:oxygen oxidoreductase(decarboxylating), EC 1.3.3.3
   O2 + 2 H+ + CoproporphyrinogenIII <-> 2 H2O + 2 CO2 + ProtoporphyrinogenIX  (cytosol)
   Genes: 47715_._137_._peg_._983 or 47715_._137_._peg_._984

3. protoheme ferro-lyase (protoporphyrin-forming), EC 4.99.1.1
   Protoporphyrin + Fe2+ <-> Heme + 2 H+  (cytosol)
   Genes: 47715_._137_._peg_._1958

4. Nicotinate-nucleotide:dimethylbenzimidazole phospho-D-ribosyltransferase, EC 2.4.2.21
   Nicotinate ribonucleotide + Dimethylbenzimidazole -> H+ + Niacin + alpha-Ribazole 5'-phosphate  (cytosol)

5. alpha-ribazole 5-phosphate phosphatase, EC 3.1.3.73
   H2O + alpha-Ribazole 5'-phosphate -> Phosphate + alpha-Ribazole  (cytosol)

6. Adenosylcobalamin 5'-phosphate synthase, EC 2.7.8.26
   alpha-Ribazole + Adenosylcobinamide-GDP -> H+ + GMP + Calomide  (cytosol)

7. Uroporphyrinogen-III carboxy-lyase, EC 4.1.1.37
   4 CO2 + CoproporphyrinogenIII -> 4 H+ + UroporphyrinogenIII  (cytosol)

8. S-Adenosyl-L-methionine:uroporphyrin-III C-methyltransferase, EC 2.1.1.107
   2 S-Adenosyl-L-methionine + UroporphyrinogenIII -> 2 S-Adenosyl-homocysteine + H+ + Precorrin 2  (cytosol)

9. S-Adenosyl-L-methionine:uroporphyrin-III C-methyltransferase, EC 1.3.1.76
   NAD + Precorrin 2 -> NADH + 2 H+ + Sirohydrochlorin  (cytosol)

10. S-Adenosyl-L-methionine:uroporphyrin-III C-methyltransferase, EC 4.99.1.4
   Sirohydrochlorin + Fe2+ -> 2 H+ + Siroheme  (cytosol)

11. ATP:cobinamide Cobeta-adenosyltransferase, EC 2.5.1.17
   ATP + H+ + Cobinamide -> Triphosphate + Adenosyl cobinamide  (cytosol)

12. Adenosyl cobinamide kinase, EC 2.7.1.156
   ATP + Adenosyl cobinamide -> ADP + H+ + Adenosyl cobinamide phosphate  (cytosol)

13. Adenosyl cobinamide phosphate guanyltransferase, EC 2.7.7.62
   GTP + Adenosyl cobinamide phosphate -> PPi + H+ + Adenosylcobinamide-GDP  (cytosol)

14. Protoporphyrinogen-IX:oxygen oxidoreductase, EC 1.3.3.4
   6 H2O + 2 Protoporphyrin -> 3 O2 + 2 ProtoporphyrinogenIX  (cytosol)

Genes: 47715_._137_._peg_._2425, 47715_._137_._peg_._983, 47715_._137_._peg_._984, 47715_._137_._peg_._1958